Cardiolipin Biosynthesis CL(8:0/14:0/i-14:0/i-18:0) (SMP0674614)

Organism: Rattus norvegicus
Category: Metabolite Pathway / Metabolic
Propagated by homology from SMP0230387

Summary:
Cardiolipin (CL) is an important component of the inner mitochondrial membrane where it constitutes about 20% of the total lipid composition. It is essential for the optimal function of numerous enzymes that are involved in mitochondrial energy metabolism (Wikipedia). Cardiolipin biosynthesis occurs mainly in the mitochondria, but there also exists an alternative synthesis route for CDP-diacylglycerol that takes place in the endoplasmic reticulum. This second route may supplement this pathway. All membrane-localized enzymes are coloured dark green in the image. First, dihydroxyacetone phosphate (or glycerone phosphate) from glycolysis is used by the cytosolic enzyme glycerol-3-phosphate dehydrogenase [NAD(+)] to synthesize sn-glycerol 3-phosphate. Second, the mitochondrial outer membrane enzyme glycerol-3-phosphate acyltransferase esterifies an acyl-group to the sn-1 position of sn-glycerol 3-phosphate to form 1-acyl-sn-glycerol 3-phosphate (lysophosphatidic acid or LPA). Third, the enzyme 1-acyl-sn-glycerol-3-phosphate acyltransferase converts LPA into phosphatidic acid (PA or 1,2-diacyl-sn-glycerol 3-phosphate) by esterifying an acyl-group to the sn-2 position of the glycerol backbone. PA is then transferred to the inner mitochondrial membrane to continue cardiolipin synthesis. Fourth, magnesium-dependent phosphatidate cytidylyltransferase catalyzes the conversion of PA into CDP-diacylglycerol. Fifth, CDP-diacylglycerol--glycerol-3-phosphate 3-phosphatidyltransferase synthesizes phosphatidylglycerophosphate (PGP). Sixth, phosphatidylglycerophosphatase and protein-tyrosine phosphatase dephosphorylates PGP to form phosphatidylglycerol (PG). Last, cardiolipin synthase catalyzes the synthesis of cardiolipin by transferring a phosphatidyl group from a second CDP-diacylglycerol to PG. It requires a divalent metal cation cofactor.

References:
PMID 15057822, PMID 22673903, PMID 15489334, PMID 15632090